Fatty acid biosynthesis in an organism or community that the file does not name
Subsystem of 1496.2358.PATRIC.KEGGprot.bhi (csbl/cdifficile_diet_interactions), a genome-scale metabolic model of an organism or community that the file does not name. It holds 22 reactions and 15 genes.
The model file names no subsystems; reactions are grouped by the subsystem or pathway that their identifiers have in BiGG, VMH, KEGG or MetaCyc, so a group may be only a fragment of its pathway.
Identifiers like cdf:CD630_19380 are KEGG genes, often of other species, which seem to stand in for this genome's matching genes.

1. ACCOACr, EC 6.4.1.2
   ATP + Acetyl-CoA + H2CO3 → Malonyl-CoA + ADP + Phosphate + H+  (cytosol)
   Genes: cdf:CD630_19380 or cdf:CD630_19360 or cdf:CD630_19370 or cdf:CD630_19390

2. Fatty-Acid Synthase, EC 2.3.1.85, 2.3.1.86, 4.2.1.58
   (R)-3-Hydroxyoctanoyl-[acyl-carrier protein] ⇌ (2E)-Octenoyl-[acp] + H2O  (cytosol)
   Genes: cdf:CD630_01280

3. Trans Oct-2-Enoyl-[Acp] Reductase, EC 1.3.1.9, 2.3.1.86
   NAD + Octanoyl-ACP ⇌ NADH + H+ + (2E)-Octenoyl-[acp]  (cytosol)
   Genes: cdf:CD630_11800

4. Fatty-Acid Synthase, EC 2.3.1.85, 2.3.1.86, 4.2.1.58
   D-3-Hydroxyhexanoyl-[acp] ⇌ (2E)-Hexenoyl-[acp] + H2O  (cytosol)
   Genes: cdf:CD630_01280

5. Trans Hex-2-Enoyl-[Acp]-Reductase, EC 1.3.1.9, 2.3.1.86
   NAD + Hexanoyl-ACP ⇌ NADH + H+ + (2E)-Hexenoyl-[acp]  (cytosol)
   Genes: cdf:CD630_11800

6. Fatty-Acid Synthase, EC 2.3.1.85, 2.3.1.86, 4.2.1.58
   (R)-3-Hydroxydecanoyl-[acyl-carrier protein] ⇌ (2E)-Decenoyl-[acp] + H2O + H+  (cytosol)
   Genes: cdf:CD630_01280

7. Crotonoyl-[Acyl-Carrier-Protein] Hydratase, EC 4.2.1.58
   (R)-3-Hydroxybutanoyl-[acyl-carrier protein] ⇌ But-2-enoyl-[acyl-carrier protein] + H2O  (cytosol)
   Genes: cdf:CD630_01280

8. Fatty-Acid Synthase, EC 2.3.1.85, 2.3.1.86, 4.2.1.58
   D-3-Hydroxydodecanoyl-[acp] ⇌ (2E)-Dodecenoyl-[acp] + H2O  (cytosol)
   Genes: cdf:CD630_01280

9. Trans Dodec-2-Enoyl-[Acp] Reductase, EC 1.3.1.9, 2.3.1.86
   NAD + Dodecanoyl-ACP ⇌ NADH + 2 H+ + (2E)-Dodecenoyl-[acp]  (cytosol)
   Genes: cdf:CD630_11800

10. Fatty-Acid Synthase, EC 2.3.1.85, 2.3.1.86, 4.2.1.59
   HMA ⇌ (2E)-Tetradecenoyl-[acp] + H2O  (cytosol)
   Genes: cdf:CD630_01280

11. Fatty-Acid Synthase, EC 2.3.1.85, 2.3.1.86, 4.2.1.61
   R-3-hydroxypalmitoyl-acyl-carrierprotein- + 2 H+ ⇌ (2E)-Hexadecenoyl-[acp] + H2O  (cytosol)
   Genes: cdf:CD630_01280

12. 3-Oxo-Dodecanoyl-[Acyl-Carrier Protein] Reductase, EC 1.1.1.100, 2.3.1.85, 2.3.1.86
   NADP + D-3-Hydroxydodecanoyl-[acp] ⇌ 3-oxododecanoyl-acp + NADPH  (cytosol)
   Genes: cdf:CD630_25770 or cdf:CD630_11820 or dwd:DSCW_59070 or bhy:BHWA1_00910

13. 3-oxo-dodecanoyl-[acyl-carrier protein] synthase, EC 2.3.1.179, 2.3.1.180, 2.3.1.41
   Decanoyl-ACP + Malonyl-acyl-carrierprotein- ⇌ CO2 + 3-oxododecanoyl-acp + ACP  (cytosol)
   Genes: cdf:CD630_11840

14. 3-oxo-hexanoyl-[acyl-carrier protein] synthase, EC 2.3.1.179, 2.3.1.180, 2.3.1.41
   Butyryl-ACP + Malonyl-acyl-carrierprotein- ⇌ ACP + CO2 + 3-Oxohexanoyl-[acp]  (cytosol)
   Genes: cdf:CD630_11840

15. 3-Hydroxyhexanoyl-[Acyl-Carrier Protein] Reductase, EC 1.1.1.100, 2.3.1.85, 2.3.1.86
   NADP + D-3-Hydroxyhexanoyl-[acp] ⇌ 3-Oxohexanoyl-[acp] + NADPH  (cytosol)
   Genes: cdf:CD630_25770 or cdf:CD630_11820 or dwd:DSCW_59070 or bhy:BHWA1_00910

16. 3-oxo-decanoyl-[acyl-carrier protein] synthase, EC 2.3.1.179, 2.3.1.180, 2.3.1.41
   Octanoyl-ACP + Malonyl-acyl-carrierprotein- ⇌ 3-oxodecanoyl-acp + CO2 + ACP  (cytosol)
   Genes: cdf:CD630_11840

17. Beta-Ketoacyl-Acp Synthetase, EC 2.3.1.179, 2.3.1.180, 2.3.1.41
   Dodecanoyl-ACP + Malonyl-acyl-carrierprotein- ⇌ CO2 + 3-oxotetradecanoyl-acp + ACP  (cytosol)
   Genes: cdf:CD630_11840

18. 3-Oxo-Meristoyl-[Acyl-Carrier Protein] Reductase, EC 1.1.1.100, 2.3.1.85, 2.3.1.86
   NADP + HMA ⇌ 3-oxotetradecanoyl-acp + NADPH  (cytosol)
   Genes: cdf:CD630_25770 or cdf:CD630_11820 or dwd:DSCW_59070 or bhy:BHWA1_00910

19. 3-oxo-octanoyl-[acyl-carrier protein] synthase, EC 2.3.1.179, 2.3.1.180, 2.3.1.41
   Hexanoyl-ACP + H+ + Malonyl-acyl-carrierprotein- ⇌ 3-oxooctanoyl-acp + CO2 + ACP  (cytosol)
   Genes: cdf:CD630_11840

20. Acetoacetyl-[Acyl-Carrier Protein] Synthase, EC 2.3.1.179, 2.3.1.180, 2.3.1.41
   Acetyl-ACP + Malonyl-acyl-carrierprotein- ⇌ Acetoacetyl-ACP + CO2 + ACP  (cytosol)
   Genes: cdf:CD630_11840

21. 3-Oxoacyl-[Acyl-Carrier-Protein] Synthase Homolog, EC 2.3.1.-, 2.3.1.179, 2.3.1.41
   hexadecanoyl-acp + H+ + Malonyl-acyl-carrierprotein- ⇌ 3-Oxostearoyl-[acp] + CO2 + ACP  (cytosol)
   Genes: cdf:CD630_11840

22. Acyl-Coenzyme A Ligase, EC 6.2.1.3
   ATP + CoA + Palmitate → PPi + AMP + H+ + Palmitoyl-CoA  (cytosol)
   Genes: bgm:CAL15_20670 or cdy:F3K33_18190 or csr:Cspa_c50310 or ipo:Ilyop_2170

Genes: cdf:CD630_19380, cdf:CD630_19360, cdf:CD630_19370, cdf:CD630_19390, cdf:CD630_01280, cdf:CD630_25770, cdf:CD630_11820, dwd:DSCW_59070, bhy:BHWA1_00910, cdf:CD630_11840, bgm:CAL15_20670, cdy:F3K33_18190, csr:Cspa_c50310, ipo:Ilyop_2170, cdf:CD630_11800